# Exopolysaccharide biosynthesis - Helicobacter pylori BM012S
KEGG pathway hez00543
Organism: Helicobacter pylori BM012S (Prokaryotes > Bacteria > Campylobacterota > Helicobacter)
Projected from a reference pathway through KEGG orthologs, so not all of it need apply to this organism.
Class: Metabolism > Glycan biosynthesis and metabolism

Genes:
U064_0136: Serine acetyltransferase [K00640; EC 2.3.1.30]
